One subsystem of Path2Models BMID000000140429, a genome-scale metabolic model of Streptococcus pneumoniae (strain Hungary19A-6): 1 reaction and 1 gene.
The model assigns no subsystems; reactions are grouped by the KEGG pathway of their KEGG reaction, so a group may be only a fragment of its pathway. Arrows are two-way because the pipeline did not curate directions.

- Dimethylallyl diphosphate + polynucleotide ⇌ diphosphate(3-) + tRNA containing 6-isopentenyladenosine in the intracellular. delta2-isopentenyl-diphosphate:tRNA isopentenyltransferase (EC 2.5.1.75, 2.5.1.8), encoded by SPH_0766.

Subsystem: Zeatin biosynthesis